Nocardia_farcinica_IFM_10152_SEED_model (yw595/SEED): Fermentations: Mixed acid
Organism: Nocardia farcinica IFM 10152
3 reactions and 13 genes.

reaction | equation | compartment | EC | gene rule | PMID
ATP:acetate phosphotransferase | ATP + Acetate + H+ <-> ADP + Acetylphosphate | cytosol | 2.7.2.15 | peg.5142 | -
Ethanol:NAD+ oxidoreductase | NAD + Ethanol <-> NADH + H+ + Acetaldehyde | cytosol | 1.1.1.1 | (peg.1228) or (peg.1626) or (peg.2087) or (peg.2208) or (peg.2220) or (peg.2249) or (peg.2834) or (peg.3428) or (peg.4335) or (peg.5021) or (peg.5393) | -
Orthophosphate:oxaloacetate carboxyl-lyase (phosphorylating) | Phosphate + Oxaloacetate + 2 H+ <-> H2O + CO2 + Phosphoenolpyruvate | cytosol | 4.1.1.31 | peg.1933 | -

Genes: peg.5142, peg.1228, peg.1626, peg.2087, peg.2208, peg.2220, peg.2249, peg.2834, peg.3428, peg.4335, peg.5021, peg.5393, peg.1933